filtered-Reactions.tbl (DriesClose/Validation-PaRMMoSaHN): glutathione degradation (DUG pathway-yeast)
Organism: an organism or community that the file does not name
12 reactions and 2 genes.

- H2O + Cys-Gly => L-Cysteine + Glycine in the cytosol. L-cysteinylglycine dipeptidase (EC 3.4.11.1, 3.4.1.1), encoded by BPNJPA_02660 or BPNJPA_08265.
- H2O + Carnosine <=> beta-Alanine + L-Histidine in the cytosol. Nalpha-(beta-alanyl)-L-histidine hydrolase (EC 3.4.13.18), encoded by BPNJPA_08265.
- H2O + Homocarnosine <=> L-Histidine + GABA in the cytosol. alpha-Aminobutyryl histidine hydrolase (EC 3.4.13.18), encoded by BPNJPA_08265.
- H2O + L-alanine-L-glutamate <=> L-Glutamate + L-Alanine in the cytosol. L-alanyl-gamma-L-glutamate peptidase (EC 3.4.13.18), encoded by BPNJPA_08265.
- H2O + ala-L-asp-L => L-Aspartate + L-Alanine in the cytosol. aminopeptidase (EC 3.4.13.18), encoded by BPNJPA_08265.
- H2O + Gly-Met => L-Methionine + Glycine in the cytosol. aminopeptidase (EC 3.4.13.18), encoded by BPNJPA_08265.
- H2O + gly-asp-L => L-Aspartate + Glycine in the cytosol. aminopeptidase (EC 3.4.13.18), encoded by BPNJPA_08265.
- H2O + Ala-Gln => L-Glutamine + L-Alanine in the cytosol. aminopeptidase (EC 3.4.13.18), encoded by BPNJPA_08265.
- H2O + L-alanylglycine => L-Alanine + Glycine in the cytosol. aminopeptidase (EC 3.4.13.18), encoded by BPNJPA_08265.
- H2O + Ala-His => L-Alanine + L-Histidine in the cytosol. aminopeptidase (EC 3.4.13.18), encoded by BPNJPA_08265.
- H2O + Ala-Leu => L-Alanine + L-Leucine in the cytosol. aminopeptidase (EC 3.4.13.18), encoded by BPNJPA_08265.
- H2O + Gly-Gln => L-Glutamine + Glycine in the cytosol. aminopeptidase (EC 3.4.13.18), encoded by BPNJPA_08265.

Genes: BPNJPA_02660, BPNJPA_08265